Mismatch repair - Sporosarcina sp. ANT_H38
KEGG pathway spoh03430
Organism: Sporosarcina sp. ANT_H38 (Prokaryotes > Bacteria > Bacilli > Sporosarcina)
Projected from a reference pathway through KEGG orthologs, so not all of it need apply to this organism.
Only part of this genome's gene assignments is listed here.
Class: Genetic Information Processing > Replication and repair

Genes:
  ligA (GGGNBK_20825): DNA ligase (NAD+) [K01972; EC 6.5.1.2]
  dnaE (GGGNBK_15715): DNA polymerase III subunit alpha [K02337; EC 2.7.7.7]
  dnaN (GGGNBK_01260): DNA polymerase III subunit beta [K02338; EC 2.7.7.7]
  dnaN (GGGNBK_16895): DNA polymerase III subunit beta [K02338; EC 2.7.7.7]
  holA (GGGNBK_14260): DNA polymerase III subunit delta [K02340; EC 2.7.7.7]
  holB (GGGNBK_01530): DNA polymerase III subunit delta' [K02341; EC 2.7.7.7]
  dnaX (GGGNBK_01465): DNA polymerase III subunit gamma/tau [K02343; EC 2.7.7.7]
  mutS (GGGNBK_08215): DNA mismatch repair protein MutS [K03555]
  mutL (GGGNBK_08220): DNA mismatch repair protein MutL [K03572]
  xseA (GGGNBK_10620): exodeoxyribonuclease VII large subunit [K03601; EC 3.1.11.6]
  xseB (GGGNBK_10625): exodeoxyribonuclease VII small subunit [K03602; EC 3.1.11.6]
  helD (GGGNBK_17150): ATP-dependent DNA helicase UvrD/PcrA/SRS2 [K03657; EC 5.6.2.4]
  uvrD (GGGNBK_17670): ATP-dependent DNA helicase UvrD/PcrA/SRS2 [K03657; EC 5.6.2.4]
  pcrA (GGGNBK_20830): ATP-dependent DNA helicase UvrD/PcrA/SRS2 [K03657; EC 5.6.2.4]
  mutS2 (GGGNBK_01085): DNA mismatch repair protein MutS2 [K07456]
  mutS2 (GGGNBK_15215): DNA mismatch repair protein MutS2 [K07456]
  recJ (GGGNBK_14475): single-stranded-DNA-specific exonuclease [K07462; EC 3.1.-.-]
